One subsystem of Homo sapiens (matthiaskoenig/cy3sbml), a genome-scale metabolic model of Homo sapiens: 6 reactions and 9 genes.

reaction | equation | compartment | EC | gene rule | PMID
Glycerophosphodiester phosphodiesterase (Glycerophosphocholine) | Sn-Glycero-3-phosphocholine + H2O → Choline + Glycerol 3-phosphate + H+ | cytosol | 3.1.4.2, 3.1.4.46 | - | -
Glycerol-3-phosphate dehydrogenase (NAD) | Glycerol 3-phosphate + NAD+ ⇌ Dihydroxyacetone phosphate + H+ + NADH | cytosol | 1.1.1.8, 1.1.1.94 | GPD1 | -
Glycerol kinase | ATP + Glycerol → ADP + Glycerol 3-phosphate + H+ | cytosol | 2.7.1.30 | GK2 or GK | -
Choline phosphate cytididyltransferase | Choline phosphate C5H13NO4P + CTP + H+ → CDPcholine C14H25N4O11P2 + Diphosphate | cytosol | 2.7.7.15 | PCYT1A or PCYT1B | -
Alkyl glycerol phosphocholine acetyl transferase | Acetyl-CoA + Ak2lgchol hs c → CoA + Paf hs c | cytosol | - | - | -
Platelet-activating factor acetylhydrolase | H2O + Paf hs c → Acetate + Ak2lgchol hs c + H+ | cytosol | - | (PAFAH1B3 and PAFAH1B2 and PAFAH1B1) or (PAFAH1B2 and PAFAH1B3) or PAFAH2 | -

Subsystem: Glycerophospholipid Metabolism